One subsystem of EMBL GEMs Lactobacillus paracasei ATCC 334, a genome-scale metabolic model of Lactobacillus paracasei ATCC 334: 18 reactions and 5 genes.
The model file names no subsystems; reactions are grouped by the subsystem or pathway that their identifiers have in BiGG, VMH, KEGG or MetaCyc, so a group may be only a fragment of its pathway.

1. Acetyl-CoA C-acyltransferase (decanoyl-CoA) (r), EC 2.3.1.9
   3-Oxododecanoyl-CoA + CoA -> Acetyl-CoA + Decanoyl-CoA (n-C10:0CoA)  (cytosol)
   Genes: YP_807000.1

2. Acetyl-CoA C-acetyltransferase, EC 2.3.1.9
   2 Acetyl-CoA <-> Acetoacetyl-CoA + CoA  (cytosol)
   Genes: YP_807000.1

3. Acetyl-CoA C-acyltransferase (butanoyl-CoA) (r), EC 2.3.1.9
   Acetyl-CoA + Butanoyl-CoA <-> 3-Oxohexanoyl-CoA + CoA  (cytosol)
   Genes: YP_807000.1

4. Acetyl-CoA C-acyltransferase (hexanoyl-CoA) (r), EC 2.3.1.9
   Acetyl-CoA + Hexanoyl-CoA (n-C6:0CoA) <-> 3-Oxooctanoyl-CoA + CoA  (cytosol)
   Genes: YP_807000.1

5. Acetyl-CoA C-acyltransferase (octanoyl-CoA) (r), EC 2.3.1.9
   Acetyl-CoA + Octanoyl-CoA (n-C8:0CoA) <-> 3-Oxodecanoyl-CoA + CoA  (cytosol)
   Genes: YP_807000.1

6. Acetyl-CoA C-acyltransferase (dodecanoyl-CoA) (r), EC 2.3.1.9
   Acetyl-CoA + Dodecanoyl-CoA (n-C12:0CoA) <-> 3-Oxotetradecanoyl-CoA + CoA  (cytosol)
   Genes: YP_807000.1

7. Acetyl-CoA C-acyltransferase (tetradecanoyl-CoA) (r), EC 2.3.1.9
   Acetyl-CoA + Tetradecanoyl-CoA (n-C14:0CoA) <-> 3-Oxohexadecanoyl-CoA + CoA  (cytosol)
   Genes: YP_807000.1

8. Acetyl-CoA acyltransferase (hexadecanoyl-CoA), (r)
   3-Oxooctadecanoyl-CoA + CoA <-> Acetyl-CoA + Palmitoyl-CoA (n-C16:0CoA)  (cytosol)
   Genes: YP_807000.1

9. Acetyl-CoA carboxylase, EC 6.4.1.2
   Acetyl-CoA + ATP + Bicarbonate -> ADP + H+ + Malonyl-CoA + Phosphate  (cytosol)

10. Malonyl-CoA-ACP transacylase, EC 2.3.1.86
   Acyl carrier protein + Malonyl-CoA <-> CoA + Malonyl-[acyl-carrier protein]  (cytosol)
   Genes: YP_807308.1 or (YP_806829.1 and YP_807308.1)

11. Beta-ketoacyl-ACP synthase, EC 2.3.1.86
   Acetyl-ACP + H+ + Malonyl-[acyl-carrier protein] -> Acyl carrier protein + Acetoacetyl-ACP + CO2  (cytosol)
   Genes: YP_807306.1 or YP_807311.1

12. Acetyl-CoA ACP transacylase, EC 2.3.1.86
   Acyl carrier protein + Acetyl-CoA <-> Acetyl-ACP + CoA  (cytosol)
   Genes: YP_807311.1 or (YP_806829.1 and YP_807311.1)

13. Beta-ketoacyl-ACP synthase (2), EC 2.3.1.180
   Acetyl-CoA + H+ + Malonyl-[acyl-carrier protein] -> Acetoacetyl-ACP + CO2 + CoA  (cytosol)
   Genes: YP_807311.1

14. Malonyl-ACP decarboxylase, EC 4.1.1.87
   H+ + Malonyl-[acyl-carrier protein] -> Acetyl-ACP + CO2  (cytosol)
   Genes: YP_807311.1

15. Acyl-CoA dehydrogenase (decanoyl-CoA), EC 1.3.99.3
   Decanoyl-CoA (n-C10:0CoA) + FAD <-> Trans-Dec-2-enoyl-CoA + FADH2  (cytosol)

16. Acyl-CoA dehydrogenase (octadecanoyl-CoA)
   FAD + Stearoyl-CoA (n-C18:0CoA) <-> FADH2 + Trans-Octadec-2-enoyl-CoA  (cytosol)

17. 3-hydroxyacyl-CoA dehydratase (3-hydroxyoctadecanoyl-CoA), EC 4.2.1.134
   (S)-3-Hydroxyoctadecanoyl-CoA <-> H2O + Trans-Octadec-2-enoyl-CoA  (cytosol)

18. 3-hydroxyacyl-CoA dehydrogenase (3-oxooctadecanoyl-CoA), peroxisomal, EC 1.1.1.35
   3-Oxooctadecanoyl-CoA + H+ + NADH <-> (S)-3-Hydroxyoctadecanoyl-CoA + NAD+  (cytosol)

Genes: YP_807000.1, YP_807311.1, YP_806829.1, YP_807306.1, YP_807308.1

Subsystem: Membrane Lipid Metabolism